Tryptophan metabolism in Homo sapiens
Subsystem of blankName (saracardoso/Metabolic_Models), a genome-scale metabolic model of Homo sapiens. It holds 14 reactions and 19 genes.

1. MAR03164, EC 4.2.1.17
   crotonyl-CoA + H2O → (S)-3-hydroxybutyryl-CoA  (mitochondria)
   Genes: HADHA and EHHADH and ECHS1
   Evidence: PMID 1735445, 8012501, 8188243, 13295248

2. MAR03166, EC 1.1.1.35, 1.1.1.211
   (S)-3-hydroxybutyryl-CoA + NAD+ → acetoacetyl-CoA + H+ + NADH  (mitochondria)
   Genes: HSD17B10 and HADHA and HADH
   Evidence: PMID 10231530, 10329704, 1651711, 1735445, 6773478, 7150615, 8188243, 8687463, 9553139, 8687463, 10231530

3. MAR03885, EC 2.3.1.9
   acetoacetyl-CoA + CoA ⇌ 2 acetyl-CoA  (mitochondria)
   Genes: ACAT1
   Evidence: PMID 10064897, 10806397, 1121274, 11330060, 15733928, 1679347, 16927236, 17236799, 1735445, 1979337, 3194209, 6131897, 6378901, 7911016, 8241273, 3709573

4. MAR04250
   2-amino-3-carboxymuconate semialdehyde → H+ + H2O + quinolinate  (cytosol)

5. MAR08091, EC 4.1.1.28
   3-hydroxy-L-kynurenine + H+ → 3-hydroxykynurenamine + CO2  (cytosol)
   Genes: DDC Closed in the default model.

6. MAR08092, EC 1.4.3.4
   3-hydroxykynurenamine + O2 → 4,8-dihydroxyquinoline + H+ + H2O2 + NH3  (cytosol)
   Genes: MAOB or MAOA Closed in the default model.

7. MAR08563, EC 1.2.1.4, 1.2.1.5
   H2O + indole-3-acetaldehyde + NAD+ → 2 H+ + indoleacetate + NADH  (mitochondria)
   Genes: ALDH2 or ALDH1B1 or ALDH7A1 Closed in the default model.

8. MAR08564, EC 2.6.1.7
   AKG + kynurenine → 4-(2-aminophenyl)-2,4-dioxobutanoate + glutamate  (cytosol)
   Genes: AADAT or KYAT3 or KYAT1 Closed in the default model.

9. MAR08565
   4-(2-aminophenyl)-2,4-dioxobutanoate → 4-hydroxy-2-quinolinecarboxylic acid + H2O  (cytosol) Closed in the default model.

10. MAR08566, EC 1.14.14.1
   H+ + melatonin + NADPH + O2 → 6-hydroxymelatonin + H2O + NADP+  (cytosol)
   Genes: CYP1B1 or CYP1A1 or CYP1A2 or CYP2C19 Closed in the default model.

11. RE2426C (MAR03119), EC 3.4.21.59
   H2O + melatonin → 6-hydroxymelatonin + 2 H+  (cytosol)
   Evidence: PMID 12044950 Closed in the default model.

12. RE2439C (MAR03120), EC 2.5.1.18
   4 H+ + 3 melatonin + 4 O2- → 3 formyl-N-acetyl-5-methoxykynurenamine + 2 H2O  (cytosol)
   Evidence: PMID 12044950

13. RE2601C (MAR03168), EC 3.4.15.1
   H2O + melatonin → H+ + melatonin radical  (cytosol)
   Evidence: PMID 12044950 Closed in the default model.

14. RE2746C (MAR03255)
   melatonin radical → cyclic-3-hydroxymelatonin + H+  (cytosol)
   Evidence: PMID 12044950 Closed in the default model.

Genes: HADHA, EHHADH, ECHS1, HSD17B10, HADH, ACAT1, DDC, MAOB, MAOA, ALDH2, ALDH1B1, ALDH7A1, AADAT, KYAT3, KYAT1, CYP1B1, CYP1A1, CYP1A2, CYP2C19